Model Exported from COBRA Toolbox (hongzhonglu/yeast_GEM_multi_omics_analysis): Terpenoid backbone biosynthesis
Organism: Saccharomyces cerevisiae S288C
30 reactions and 12 genes.

reaction | equation | compartment | EC | gene rule | PMID
cis-prenyltransferase step 01 | farnesyl diphosphate + isopentenyl diphosphate -> diphosphate + geranylgeranyl diphosphate | cytoplasm | - | RER2 [YBR002C] or SRT1 [YMR101C] | -
cis-prenyltransferase step 02 | geranylgeranyl diphosphate + isopentenyl diphosphate -> diphosphate + pentaprenyl diphosphate | cytoplasm | - | RER2 [YBR002C] or SRT1 [YMR101C] | -
cis-prenyltransferase step 03 | isopentenyl diphosphate + pentaprenyl diphosphate -> diphosphate + hexaprenyl diphosphate | cytoplasm | - | RER2 [YBR002C] or SRT1 [YMR101C] | -
cis-prenyltransferase step 04 | hexaprenyl diphosphate + isopentenyl diphosphate -> diphosphate + heptaprenyl diphosphate | cytoplasm | - | RER2 [YBR002C] or SRT1 [YMR101C] | -
cis-prenyltransferase step 05 | heptaprenyl diphosphate + isopentenyl diphosphate -> diphosphate + octaprenyl diphosphate | cytoplasm | - | RER2 [YBR002C] or SRT1 [YMR101C] | -
cis-prenyltransferase step 06 | isopentenyl diphosphate + octaprenyl diphosphate -> diphosphate + nonaprenyl diphosphate | cytoplasm | - | RER2 [YBR002C] or SRT1 [YMR101C] | -
cis-prenyltransferase step 07 | isopentenyl diphosphate + nonaprenyl diphosphate -> decaprenyl diphosphate + diphosphate | cytoplasm | - | RER2 [YBR002C] or SRT1 [YMR101C] | -
cis-prenyltransferase step 08 | decaprenyl diphosphate + isopentenyl diphosphate -> diphosphate + undecaprenyl diphosphate | cytoplasm | - | RER2 [YBR002C] or SRT1 [YMR101C] | -
cis-prenyltransferase step 09 | isopentenyl diphosphate + undecaprenyl diphosphate -> diphosphate + dodecaprenyl diphosphate | cytoplasm | - | RER2 [YBR002C] or SRT1 [YMR101C] | -
cis-prenyltransferase step 10 | dodecaprenyl diphosphate + isopentenyl diphosphate -> diphosphate + tridecaprenyl diphosphate | cytoplasm | - | RER2 [YBR002C] or SRT1 [YMR101C] | -
cis-prenyltransferase step 11 | isopentenyl diphosphate + tridecaprenyl diphosphate -> diphosphate + tetradecaprenyl diphosphate | cytoplasm | - | RER2 [YBR002C] or SRT1 [YMR101C] | -
cis-prenyltransferase step 12 | isopentenyl diphosphate + tetradecaprenyl diphosphate -> diphosphate + pentadecaprenyl diphosphate | cytoplasm | - | RER2 [YBR002C] or SRT1 [YMR101C] | -
cis-prenyltransferase step 13 | isopentenyl diphosphate + pentadecaprenyl diphosphate -> diphosphate + hexadecaprenyl diphosphate | cytoplasm | - | RER2 [YBR002C] or SRT1 [YMR101C] | -
cis-prenyltransferase step 14 | hexadecaprenyl diphosphate + isopentenyl diphosphate <-> diphosphate + heptadecaprenyl diphosphate | cytoplasm | - | RER2 [YBR002C] or SRT1 [YMR101C] | -
cis-prenyltransferase step 15 | heptadecaprenyl diphosphate + isopentenyl diphosphate <-> diphosphate + octadecaprenyl diphosphate | cytoplasm | - | RER2 [YBR002C] or SRT1 [YMR101C] | -
cis-prenyltransferase step 16 | isopentenyl diphosphate + octadecaprenyl diphosphate -> diphosphate + nonadecaprenyl diphosphate | cytoplasm | - | RER2 [YBR002C] or SRT1 [YMR101C] | -
cis-prenyltransferase step 17 | isopentenyl diphosphate + nonadecaprenyl diphosphate -> diphosphate + icosaprenyl diphosphate | cytoplasm | - | RER2 [YBR002C] or SRT1 [YMR101C] | -
cis-prenyltransferase step 18 | icosaprenyl diphosphate + isopentenyl diphosphate -> diphosphate + henicosaprenyl diphosphate | cytoplasm | - | RER2 [YBR002C] or SRT1 [YMR101C] | -
cis-prenyltransferase step 19 | henicosaprenyl diphosphate + isopentenyl diphosphate -> diphosphate + docosaprenyl diphosphate | cytoplasm | - | RER2 [YBR002C] or SRT1 [YMR101C] | -
hydroxymethylglutaryl CoA synthase | acetoacetyl-CoA + acetyl-CoA + H2O -> 3-hydroxy-3-methylglutaryl-CoA + CoA + H+ | cytoplasm | - | ERG13 [YML126C] | -
hydroxymethylglutaryl CoA reductase | 3-hydroxy-3-methylglutaryl-CoA + 2 H+ + 2 NADPH -> (R)-mevalonate + CoA + 2 NADP(+) | cytoplasm | - | HMG2 [YLR450W] or HMG1 [YML075C] | -
mevalonate kinase (ctp) | (R)-mevalonate + CTP -> (R)-5-phosphomevalonic acid + CDP + H+ | cytoplasm | - | ERG12 [YMR208W] | -
phosphomevalonate kinase | (R)-5-phosphomevalonic acid + ATP -> (R)-5-diphosphomevalonic acid + ADP | cytoplasm | - | ERG8 [YMR220W] | -
mevalonate pyrophoshate decarboxylase | (R)-5-diphosphomevalonic acid + ATP -> ADP + CO2 + isopentenyl diphosphate + phosphate | cytoplasm | - | MVD1 [YNR043W] | -
dimethylallyltranstransferase | isopentenyl diphosphate + prenyl diphosphate(3-) -> diphosphate + geranyl diphosphate | cytoplasm | - | ERG20 [YJL167W] | -
geranyltranstransferase | geranyl diphosphate + isopentenyl diphosphate -> farnesyl diphosphate + diphosphate | cytoplasm | - | ERG20 [YJL167W] | -
farnesyltranstransferase | farnesyl diphosphate + isopentenyl diphosphate -> geranylgeranyl diphosphate + diphosphate | cytoplasm | - | BTS1 [YPL069C] | -
isopentenyl-diphosphate D-isomerase | isopentenyl diphosphate <-> prenyl diphosphate(3-) | cytoplasm | - | IDI1 [YPL117C] | -
hydroxymethylglutaryl CoA synthase | acetoacetyl-CoA + acetyl-CoA + H2O -> 3-hydroxy-3-methylglutaryl-CoA + CoA + H+ | cytoplasm | - | ERG13 [YML126C] | -
S-Adenosyl-L-methionine:protein-C-terminal-S-farnesyl-L-cysteine O-methyltransferase | S-adenosyl-L-methionine + Protein C-terminal S-farnesyl-L-cysteine <-> S-adenosyl-L-homocysteine + Protein C-terminal S-farnesyl-L-cysteine methyl ester | cytoplasm | - | STE14 [YDR410C] | -

Genes: RER2, SRT1, ERG20, BTS1, HMG2, HMG1, ERG13, IDI1, ERG12, MVD1, ERG8, STE14